modelS_change4_glutamate_glutamine_130917_rev_GLUDxi_GLUDyi (tjasakumelj/gem_sco), a genome-scale metabolic model of Streptomyces coelicolor A3(2): subsystems with one or two reactions
The model file names no subsystems; reactions are grouped by the subsystem or pathway that their identifiers have in BiGG, VMH, KEGG or MetaCyc, so a group may be only a fragment of its pathway.

Benzoate degradation
- CoA + 3-Oxoadipyl-CoA → Acetyl-CoA + Succinyl-CoA in the cytoplasm. 3-oxoadipyl-CoA thiolase (EC 2.3.1.16, 2.3.1.174), encoded by SCO6701 or SCO6967 or SCO3079 or SCO6731.

Starch and sucrose metabolism
- H2O + Maltose → 2 D-Glucose in the cytoplasm. alpha-glucosidase (EC 3.2.1.20), encoded by SCO1394 or SCO2228 or SCO3780 or SCO7010.
- H2O + Maltotriose → D-Glucose + Maltose in the extracellular. Maltodextrin glucosidase (maltotriose) (EC 3.2.1.20), encoded by SCO7019 or SCO7020.

UREA CYCLE
- 2 H+ + H2O + Urea → CO2 + 2 Ammonium in the cytoplasm. urease (EC 3.5.1.5), encoded by (SCO1234 and SCO1235 and SCO1236) or (SCO5525 and SCO5526).

Fatty Acid Degradation
- CoA + ATP + tetradecanoate (n-C14:0) → AMP + Diphosphate + Tetradecanoyl-CoA (n-C14:0CoA) in the cytoplasm. fatty-acid-CoA ligase (tetradecanoate), encoded by SCO6196 or SCO6195 or SCO2131 or SCO2444 or SCO2561 or SCO2720 or SCO3436 or SCO4006 or SCO5983 or SCO6552 or SCO6968 or SCO7244.

Fatty Acid Metabolism
- CoA + ATP + tetradecenoate (n-C14:1) → AMP + Diphosphate + Tetradecenoyl-CoA (n-C14:1CoA) in the cytoplasm. fatty-acid-CoA ligase (tetradecenoate) (EC 6.2.1.3), encoded by SCO6196 or SCO6195 or SCO2131 or SCO2444 or SCO2561 or SCO2720 or SCO3436 or SCO4006 or SCO5983 or SCO6552 or SCO6968 or SCO7244.

Fructose and mannose metabolism
- H+ + D-Mannose 1-phosphate + GTP → Diphosphate + GDP-D-mannose in the cytoplasm. mannose-1-phosphate guanylyltransferase (EC 2.7.7.13), encoded by SCO1388 or SCO3039.
- D-Fructose 1-phosphate ⇌ D-Glyceraldehyde + Dihydroxyacetone phosphate in the cytoplasm. D-Fructose 1-phosphate D-glyceraldehyde-3-phosphate-lyase (EC 4.1.2.13), encoded by SCO3649.

Vitamins & Cofactor Biosynthesis
- H2O + acyl carrier protein → H+ + apoprotein + Pantetheine 4'-phosphate in the cytoplasm. acyl-carrier-protein phosphodiesterase (EC 3.1.4.14), encoded by SCO0046.

Thiamine metabolism
- 2 H+ + 5-amino-1-(5-phospho-D-ribosyl)imidazole → Phosphate + 4-Amino-5-hydroxymethyl-2-methylpyrimidine + Glycolaldehyde in the cytoplasm. 4-amino-5-hydroxymethyl-2-methylpyrimidine synthetase, encoded by SCO3928.

Biotin metabolism
- H+ + ATP + Biotin → Diphosphate + Biotinyl-5'-AMP in the cytoplasm. biotin-[acetyl-CoA-carboxylase] ligase (EC 6.2.1.11, 6.3.4.10, 6.3.4.11), encoded by SCO4927.

Cofactor and Prosthetic Group Biosynthesis, Porphyrin and Chlorophyll Metabolism
- H2O + ATP + Co2+ + Hydrogenobyrinate a,c diamide → 2 H+ + ADP + Phosphate + Cob(II)yrinate a,c diamide in the cytoplasm. cobaltochelatase (EC 6.6.1.2), encoded by SCO1849.

NAD Metabolism
- H2O + Deamino-NAD+ → 2 H+ + AMP + Nicotinate D-ribonucleotide in the cytoplasm. Deaminido NAD diphosphatase (EC 3.6.1.22, 3.6.1.9), encoded by SCO5186.
- H2O + ATP + L-Glutamine + Deamino-NAD+ → H+ + NAD+ + L-Glutamate + AMP + Diphosphate in the cytoplasm. NAD synthase (glutamine-hydrolysing) (EC 6.3.5.1), encoded by SCO2238.

Cholesterol metabolism
- Isopentenyl diphosphate + Farnesyl diphosphate → Diphosphate + Geranylgeranyl diphosphate in the cytoplasm. farnesyltranstransferase (EC 2.5.1.29), encoded by SCO0185 or SCO0565 or SCO5250 or SCO6763.

Glutathione metabolism
- H2O + Reduced glutathione → L-Glutamate + Cys-Gly in the cytoplasm. glutathione hydralase, encoded by SCO5945 or SCO6407 or SCO6444.
- Hydrogen peroxide + 2 Reduced glutathione → 2 H2O + Oxidized glutathione in the cytoplasm. glutathione peridoxase (EC 1.11.1.9), encoded by SCO4444.

Teichoic acid biosynthesis
- Isopentenyl diphosphate + all-trans-Hexaprenyl diphosphate → Diphosphate + all-trans-Heptaprenyl diphosphate in the cytoplasm. trans-hexaprenyltranstransferase (EC 2.5.1.-), encoded by SCO4583.
- H+ + Glycerol 3-phosphate + CTP → Diphosphate + CDPglycerol in the cytoplasm. glycerol-3-phosphate cytidylyltransferase (EC 2.7.7.39), no gene assigned.

Cofactor biosynthesis: Vitamin B12
- H+ + Precorrin 8 → Hydrogenobyrinate in the cytoplasm. precorrin-8X methylmutase (EC 5.4.99.61), encoded by SCO3282.

Vitamin B12 metabolism
- H+ + L-Threonine O-3-phosphate → CO2 + D-1-Aminopropan-2-ol O-phosphate in the cytoplasm. threonine-phosphate decarboxylase, no gene assigned.

Carbohydrates and related molecules
- H2O + Formamide → Ammonium + Formate in the cytoplasm. formamidase (EC 3.5.1.49), no gene assigned.

Inorganic Ion Transport and Metabolism
- 2 mycothiol (reduced) + arsenate → H2O + Mycothione + arsenite in the cytoplasm. arsenate reductase (EC 1.20.4.1), encoded by SCO2206 or SCO6835.
- 2 O2 + Hydrogen sulfide → 2 H+ + Sulfate in the cytoplasm. Hydrogen sulfide oxidation, spontaneous (no gene).

Transport, Outer Membrane
- H+ [cytoplasm] + Cu+ [extracellular] → H+ [extracellular] + Cu+ [cytoplasm]. copper transport in via proton antiport, no gene assigned.

Inositol phosphate metabolism
- D-Glucose 6-phosphate → 1D-myo-Inositol 1-phosphate in the cytoplasm. myo-Inositol-1-phosphate synthase (EC 5.5.1.4), encoded by SCO3243 or SCO3899 or SCO6573.

Inositol Metabolism
- D-Glucose 6-phosphate → 1L-myo-Inositol 1-phosphate in the cytoplasm. myo-Inositol-1-phosphate synthase, encoded by SCO3243 or SCO3899 or SCO6573.
- CoA + NAD+ + Malonate semialdehyde → NADH + Acetyl-CoA + CO2 in the cytoplasm. methylmalonate-semialdehyde dehydrogenase (malonic semialdehyde) (EC 1.2.1, 1.2.1.18, 1.2.1.27), encoded by SCO2726.

Methionine and cysteine metabolism
- H2O + S-Adenosyl-L-homocysteine ⇌ Adenosine + L-Homocysteine in the cytoplasm. adenosylhomocysteinase, encoded by SCO3023.
- H2O + O-Succinyl-L-homoserine → H+ + Ammonium + Succinate + 2-Oxobutanoate in the cytoplasm. O-succinylhomoserine lyase (elimination), encoded by SCO1294 or SCO4958.

Urea cycle/amino group metabolism
- S-Adenosylmethioninamine + Spermidine → H+ + 5-Methylthioadenosine + Spermine in the cytoplasm. spermine synthase (EC 2.5.1.16, 2.5.1.22), encoded by SCO3655 or SCO2455.

Murein Biosynthesis
- 2 Undecaprenyl-diphospho-N-acetylmuramoyl-(N-acetylglucosamine)-L-ala-D-glu-meso-2,6-diaminopimeloyl-D-ala-D-ala → 2 H+ + 2 Undecaprenyl diphosphate + two linked disacharide pentapeptide murein units (uncrosslinked, middle of chain) in the cytoplasm. murein polymerizing transglycosylase, encoded by (SCO3847 or SCO5301) and (SCO2709 or SCO3894).
- Undecaprenyl-diphospho-N-acetylmuramoyl-(N-acetylglucosamine)-L-ala-D-glu-meso-2,6-diaminopimeloyl-D-ala-D-ala + two linked disacharide pentapeptide murein units (uncrosslinked, middle of chain) → H+ + Undecaprenyl diphosphate + three linked disacharide pentapeptide murein units (uncrosslinked, middle of chain) in the cytoplasm. murein polymerizing transglycosylase 2 (three linked units), encoded by (SCO3847 or SCO5301) and (SCO2709 or SCO3894).

Purine catabolism
- H2O + Allantoate → (-)-Ureidoglycolate + Urea in the cytoplasm. allantoicase, encoded by SCO6248.

Pyrimidine metabolism
- H+ + H2O + CTP → Ammonium + UTP in the cytoplasm. dCTP deaminase (EC 3.5.4.13), encoded by SCO3678.
- (S)-Dihydroorotate + Quinone → Orotate + Hydroquinone in the cytoplasm. (S)-dihydroorotate:quinone oxidoreductase, encoded by SCO1482.

Biomass and maintenance functions
- H2O + ATP → H+ + ADP + Phosphate in the cytoplasm. nucleoside-triphosphatase (ATP) (EC 3.6.1.15, 3.6.1.3, 3.6.1.5), encoded by SCO6149.
- H2O + ATP → H+ + ADP + Phosphate in the cytoplasm. ATP maintenance requirement (EC 3.6.1.15, 3.6.1.3, 3.6.1.5), no gene assigned.

Nucleotide interconversion
- Reduced FMN + 5,10-Methylenetetrahydrofolate + dUMP → 5,6,7,8-Tetrahydrofolate + FMN + dTMP in the cytoplasm. thymidylate synthase (Flavin-dependent) (EC 2.1.1.45), encoded by SCO5743.

Energy Production and Conversion
- H2O + Pyruvate + FAD → CO2 + Acetate + FADH2 in the cytoplasm. pyruvate oxidase, encoded by SCO6155 or SCO7412.

Respiration
- ATP + Diphosphate ⇌ ADP + Inorganic triphosphate in the cytoplasm. polyphosphate kinase, encoded by SCO4145.

Energy Metabolism
- Menaquinone 9 [cytoplasm] + Succinate [cytoplasm] + 2 H+ [extracellular] → 2 H+ [cytoplasm] + Menaquinol 9 [cytoplasm] + Fumarate [cytoplasm]. succinate dehydrogenase (menaquione-9), encoded by (SCO4856 or SCO5107 or SCO7109) and (SCO4855 or SCO5106) and SCO4858 and SCO4857.

IMP Biosynthesis
- CO2 + 5-amino-1-(5-phospho-D-ribosyl)imidazole ⇌ H+ + 5-amino-1-(5-phospho-D-ribosyl)imidazole-4-carboxylate in the cytoplasm. phosphoribosylaminoimidazole carboxylase (EC 4.1.1.21), encoded by SCO3059 and SCO3060.

Nucleotide Metabolism
- Ammonium + ATP + UTP → 2 H+ + ADP + Phosphate + CTP in the cytoplasm. CTP synthase (NH3) (EC 6.3.4.2), encoded by SCO1776.

TCA cycle
- Pyruvate + ATP + Bicarbonate → H+ + Oxaloacetate + ADP + Phosphate in the cytoplasm. pyruvate carboxylase (EC 6.4.1.1), encoded by SCO0546.

Secondary transporters
- H+ [extracellular] + 2-Dehydro-3-deoxy-D-gluconate [extracellular] ⇌ H+ [cytoplasm] + 2-Dehydro-3-deoxy-D-gluconate [cytoplasm]. 2-dehydro-3-deoxy-D-gluconate transport via proton symport, reversible, no gene assigned.

Putative Transporters
- H+ [extracellular] + D-Glucarate [extracellular] ⇌ H+ [cytoplasm] + D-Glucarate [cytoplasm]. D-glucarate transport via proton symport, reversible, encoded by SCO2541.

Transport, Endoplasmic Reticular
- Methanol [extracellular] ⇌ Methanol [cytoplasm]. Methanol reversible transport via diffusion, spontaneous (no gene).

ORN transport
- H2O [cytoplasm] + ATP [cytoplasm] + Ornithine [extracellular] → H+ [cytoplasm] + ADP [cytoplasm] + Phosphate [cytoplasm] + Ornithine [cytoplasm]. ornithine transport via ABC system (EC 3.6.3.21), encoded by SCO2831 and SCO2829 and SCO2830 and SCO2828.

Phenylalanine metabolism
- H+ + L-Phenylalanine → CO2 + Phenethylamine in the cytoplasm. L-Phenylalanine carboxy-lyase (EC 4.1.1.28, 4.1.1.53), no gene assigned.
- H2O + O2 + Phenethylamine → Ammonium + Hydrogen peroxide + Phenylacetaldehyde in the cytoplasm. Phenethylamine oxidase (EC 1.4.3.21, 1.4.3.22, 1.4.3.4), no gene assigned.

Alternate Carbon
- trans-Aconitate ⇌ cis-Aconitate in the cytoplasm. aconitate isomerase (spontaneous) (EC 5.3.3.7), spontaneous (no gene).
- S-Adenosyl-L-methionine + trans-Aconitate → S-Adenosyl-L-homocysteine + E-3-carboxy-2-pentenedioate 6-methyl ester in the cytoplasm. Trans-aconitate methyltransferase (EC 2.1.1.144), encoded by SCO3132.

Alternate Carbon and Nitrogen source, Amines and Polyamines Metabolism
- NADP+ + H2O + Betaine aldehyde → NADPH + 2 H+ + Glycine betaine in the cytoplasm. betaine-aldehyde dehydrogenase (EC 1.2.1.8), encoded by SCO4828.

ROS Detoxification
- 2 Hydrogen peroxide → 2 H2O + O2 in the cytoplasm. catalase (EC 1.11.1.21, 1.11.1.6), encoded by SCO0379 or SCO0560 or (SCO0666 and SCO2529) or SCO6204 or SCO7590.
- 2 H+ + 2 Superoxide anion → O2 + Hydrogen peroxide in the cytoplasm. superoxide dismutase (EC 1.15.1.1), encoded by SCO0999 or SCO2633 or SCO5254.

Other Amino Acid Metabolism
- NAD+ + Choline → H+ + NADH + Betaine aldehyde in the cytoplasm. choline dehydrogenase (EC 1.1.1, 1.1.1.1), encoded by SCO4829.

Cofactor and Prosthetic Group Metabolism
- Hydrogen peroxide + Reduced thioredoxin → 2 H2O + Oxidized thioredoxin in the cytoplasm. hydrogen peroxide reductase (thioredoxin) (EC 1.11.1.15, 1.11.1.16), encoded by ((SCO2901 or SCO7353) and (SCO0885 or SCO3889 or SCO5419 or SCO5438)) or SCO4444.

Amino acids and related molecules
- NAD+ + 3-Hydroxy-2-methylpropanoate ⇌ H+ + NADH + (S)-Methylmalonate semialdehyde in the cytoplasm. 3-hydroxyisobutyrate dehydrogenase, encoded by SCO0907.

Cysteine and methionine metabolism
- S-Adenosyl-L-methionine + DNA cytosine ⇌ H+ + S-Adenosyl-L-homocysteine + DNA 5-methylcytosine in the cytoplasm. S-adenosyl-L-methionine:DNA (cytosine-5-)-methyltransferase, encoded by SCO6844.
- Sulfite + Mercaptopyruvate → Pyruvate + Thiosulfate in the cytoplasm. 3-Mercaptopyruvate:cyanide sulfurtransferase, encoded by SCO4164 and SCO5854.

Pantothenate and CoA biosynthesis
- ATP + L-Cysteine + D-4'-Phosphopantothenate → H+ + AMP + Diphosphate + N-((R)-4-Phosphopantothenoyl)-L-cysteine in the cytoplasm. (R)-4'-Phosphopantothenate:L-cysteine ligase, encoded by SCO1477.

Biosynthesis of type II polyketide backbone
- 10 Malonyl-CoA + 9 H+ + acyl carrier protein ⇌ 10 CoA + 10 CO2 + 3,5,7,9,11,13,15,17,19-Nonaoxo-eicosanoyl-[acp] in the cytoplasm. rxn07133, encoded by SCO5087 and SCO5088.
- 3,5,7,9,11,13,15,17,19-Nonaoxo-eicosanoyl-[acp] ⇌ 2 H2O + 9,14-Decaketide intermediate 1 in the cytoplasm. R09269, encoded by SCO5087 and SCO5088.

Phenylalanine, tyrosine and tryptophan biosynthesis
- Ammonium + chorismate → H+ + H2O + Pyruvate + Anthranilate in the cytoplasm. chorismate pyruvate-lyase (amino-accepting; anthranilate-forming), encoded by SCO2043 and SCO3213 and SCO3214.

Lysine biosynthesis
- H2O + NAD+ + 2,3,4,5-Tetrahydrodipicolinate ⇌ H+ + NADH + 2,3-Dihydrodipicolinate in the cytoplasm. 2,3,4,5-tetrahydrodipicolinate:NAD+ 4-oxidoreductase, encoded by SCO5739.

methylaspartate cycle
- H2O + L-Malyl-CoA ⇌ CoA + H+ + L-Malate in the cytoplasm. (S)-malyl-CoA hydrolase, no gene assigned.

Folate biosynthesis
- 5 H+ + GTP + S-Adenosyl-L-methionine + Reduced acceptor ⇌ 5'-Deoxyadenosine + L-Methionine + (8S)-3',8-Cyclo-7,8-dihydroguanosine 5'-triphosphate + Acceptor in the cytoplasm. GTP 3',8-cyclase [(8S)-3',8-cyclo-7,8-dihydroguanosine 5'-triphosphate-forming], encoded by SCO1821.

Ubiquinone and other terpenoid-quinone biosynthesis
- 2-Oxoglutarate + Isochorismate → CO2 + 2-Succinyl-5-enolpyruvyl-6-hydroxy-3-cyclohexene-1-carboxylate in the cytoplasm. 2-succinyl-5-enolpyruvyl-6-hydroxy-3-cyclohexene-1-carboxylate synthase, no gene assigned.
- 2-Succinyl-5-enolpyruvyl-6-hydroxy-3-cyclohexene-1-carboxylate → Pyruvate + SHCHC in the cytoplasm. 2-succinyl-6-hydroxy-2,4-cyclohexadiene-1-carboxylate synthase, no gene assigned.

Pentose and glucuronate interconversions
- NADP+ + H2O + 2,5-Dioxopentanoate → NADPH + H+ + 2-Oxoglutarate in the cytoplasm. 2,5-dioxopentanoate:NADP+ 5-oxidoreductase, encoded by SCO1706 and SCO3420 and SCO4913 and SCO5679.

L-cysteine degradation III
- Hydrogen cyanide + Mercaptopyruvate → Pyruvate + Thiocyanate in the cytoplasm. 3-mercaptopyruvate:cyanide sulfurtransferase, encoded by SCO4164 and SCO5854.

Ascorbate and aldarate metabolism
- D-Glucarate → H2O + 2-Dehydro-3-deoxy-D-glucarate in the cytoplasm. D-glucarate hydro-lyase, encoded by SCO2542 and SCO7570.